# Cardiolipin Biosynthesis CL(20:3(11Z,14Z,17Z)/18:4(6Z,9Z,12Z,15Z)/14:0/20:4(5Z,8Z,11Z,14Z)) (SMP0244087)

Organism: Homo sapiens
Category: Metabolite Pathway / Metabolic

## Description
Cardiolipin (CL) is an important component of the inner mitochondrial membrane where it constitutes about 20% of the total lipid composition. It is essential for the optimal function of numerous enzymes that are involved in mitochondrial energy metabolism (Wikipedia). Cardiolipin biosynthesis occurs mainly in the mitochondria, but there also exists an alternative synthesis route for CDP-diacylglycerol that takes place in the endoplasmic reticulum. This second route may supplement this pathway. All membrane-localized enzymes are coloured dark green in the image. First, dihydroxyacetone phosphate (or glycerone phosphate) from glycolysis is used by the cytosolic enzyme glycerol-3-phosphate dehydrogenase [NAD(+)] to synthesize sn-glycerol 3-phosphate. Second, the mitochondrial outer membrane enzyme glycerol-3-phosphate acyltransferase esterifies an acyl-group to the sn-1 position of sn-glycerol 3-phosphate to form 1-acyl-sn-glycerol 3-phosphate (lysophosphatidic acid or LPA). Third, the enzyme 1-acyl-sn-glycerol-3-phosphate acyltransferase converts LPA into phosphatidic acid (PA or 1,2-diacyl-sn-glycerol 3-phosphate) by esterifying an acyl-group to the sn-2 position of the glycerol backbone. PA is then transferred to the inner mitochondrial membrane to continue cardiolipin synthesis. Fourth, magnesium-dependent phosphatidate cytidylyltransferase catalyzes the conversion of PA into CDP-diacylglycerol. Fifth, CDP-diacylglycerol--glycerol-3-phosphate 3-phosphatidyltransferase synthesizes phosphatidylglycerophosphate (PGP). Sixth, phosphatidylglycerophosphatase and protein-tyrosine phosphatase dephosphorylates PGP to form phosphatidylglycerol (PG). Last, cardiolipin synthase catalyzes the synthesis of cardiolipin by transferring a phosphatidyl group from a second CDP-diacylglycerol to PG. It requires a divalent metal cation cofactor.

## Reactions among these elements
1. Dihydroxyacetone phosphate + NADH => Glycerol 3-phosphate + NAD; enzyme: Glycerol-3-phosphate dehydrogenase [NAD(+)], cytoplasmic (GPD1)

## Proteins
Glycerol-3-phosphate dehydrogenase [NAD(+)], cytoplasmic (GPD1, P21695); 1-Acyl-sn-glycerol-3-phosphate acyltransferase epsilon (AGPAT5, Q9NUQ2); Phosphatidate cytidylyltransferase 2 (CDS2, O95674); CDP-diacylglycerol--glycerol-3-phosphate 3-phosphatidyltransferase, mitochondrial (PGS1, Q32NB8); Phosphatidylglycerophosphatase and protein-tyrosine phosphatase 1 (PTPMT1, Q8WUK0); Cardiolipin synthase (CRLS1, Q9UJA2); Glycerol-3-phosphate acyltransferase

## Genes in the diagram
GPAM

## Metabolites
CDP-DG(14:0/20:4(5Z,8Z,11Z,14Z)); Coenzyme A; Cytidine monophosphate; Cytidine triphosphate; Dihydroxyacetone phosphate; Eicosatrienoyl-CoA; Glycerol 3-phosphate; Hydrogen Ion; NAD; NADH; PG(16:0/16:0); Phosphate; Pyrophosphate; Stearidonoyl-CoA; Water

## References
PMID 16678169, PMID 21173190, PMID 22409430, PMID 16460752, PMID 24549054, PMID 7772607, PMID 14702039, PMID 17974005